Metabolic pathways - Phaeoacremonium minimum (part 4 of 9)
KEGG pathway tmn01100
Organism: Phaeoacremonium minimum (Eukaryotes > Fungi > Ascomycetes > Sordariomycetes)
Genes are placed on KEGG's reference pathway by orthology. The organism may not use every step.

[N-glycan precursor biosynthesis (module M00055, partly present)]
1) Dolichyl phosphate <=> N-Acetyl-D-glucosaminyldiphosphodolichol. UDP-N-acetyl-alpha-D-glucosamine + Dolichyl phosphate <=> UMP + N-Acetyl-D-glucosaminyldiphosphodolichol (R05969, EC 2.7.8.15). Catalysed by UDP-N-acetylglucosamine--dolichyl-phosphate N-acetylglucosaminephosphotransferase: UCRPA7_6872.
2) N-Acetyl-D-glucosaminyldiphosphodolichol <=> N,N'-Chitobiosyldiphosphodolichol. UDP-N-acetyl-D-glucosamine + N-Acetyl-D-glucosaminyldiphosphodolichol <=> UDP + N,N'-Chitobiosyldiphosphodolichol (R05970, EC 2.4.1.141). Catalysed by beta-1,4-N-acetylglucosaminyltransferase: UCRPA7_878.
3) N,N'-Chitobiosyldiphosphodolichol <=> (GlcNAc)2 (Man)1 (PP-Dol)1. GDP-D-mannose + N,N'-Chitobiosyldiphosphodolichol <=> GDP + G00003 (R05972, EC 2.4.1.142). Catalysed by beta-1,4-mannosyltransferase: UCRPA7_3377.
4) (GlcNAc)2 (Man)1 (PP-Dol)1 <=> (GlcNAc)2 (Man)2 (PP-Dol)1. GDP-D-mannose + G00003 <=> GDP + G00004 (R05973, EC 2.4.1.132). Catalysed by alpha-1,3/alpha-1,6-mannosyltransferase: UCRPA7_8209.
5) (GlcNAc)2 (Man)2 (PP-Dol)1 <=> (GlcNAc)2 (Man)3 (PP-Dol)1. GDP-D-mannose + G00004 <=> GDP + G00005 (R06238, EC 2.4.1.257). Catalysed by alpha-1,3/alpha-1,6-mannosyltransferase: UCRPA7_8209.
6) (GlcNAc)2 (Man)3 (PP-Dol)1 <=> (GlcNAc)2 (Man)4 (PP-Dol)1. G00005 + GDP-D-mannose <=> G10526 + GDP (R06127, EC 2.4.1.131). Catalysed by alpha-1,2-mannosyltransferase: UCRPA7_845.
7) (GlcNAc)2 (Man)4 (PP-Dol)1 <=> (GlcNAc)2 (Man)5 (PP-Dol)1. G10526 + GDP-D-mannose <=> G00006 + GDP (R06128, EC 2.4.1.131). Catalysed by alpha-1,2-mannosyltransferase: UCRPA7_845.
8) (GlcNAc)2 (Man)5 (PP-Dol)1 <=> (GlcNAc)2 (Man)6 (PP-Dol)1. Dolichyl phosphate D-mannose + G00006 <=> Dolichyl phosphate + G10595 (R06258, EC 2.4.1.258). Catalysed by alpha-1,3-mannosyltransferase: UCRPA7_8118.
9) (GlcNAc)2 (Man)6 (PP-Dol)1 <=> (GlcNAc)2 (Man)7 (PP-Dol)1. Dolichyl phosphate D-mannose + G10595 <=> Dolichyl phosphate + G10596 (R06259, EC 2.4.1.259). Catalysed by alpha-1,2-mannosyltransferase: UCRPA7_7002.
10) (GlcNAc)2 (Man)7 (PP-Dol)1 <=> (GlcNAc)2 (Man)8 (PP-Dol)1. Dolichyl phosphate D-mannose + G10596 <=> Dolichyl phosphate + G10597 (R06260, EC 2.4.1.260). Catalysed by alpha-1,6-mannosyltransferase: UCRPA7_6503.
11) (GlcNAc)2 (Man)8 (PP-Dol)1 <=> (GlcNAc)2 (Man)9 (PP-Dol)1. Dolichyl phosphate D-mannose + G10597 <=> Dolichyl phosphate + G00007 (R06261, EC 2.4.1.261). Catalysed by alpha-1,2-mannosyltransferase: UCRPA7_7002.
12) From the substrate of step 1: Dolichyl phosphate <=> Dolichyl beta-D-glucosyl phosphate. UDP-glucose + Dolichyl phosphate <=> UDP + Dolichyl beta-D-glucosyl phosphate (R01005, EC 2.4.1.117). Catalysed by dolichyl-phosphate beta-glucosyltransferase: UCRPA7_7905.
13) Dolichyl beta-D-glucosyl phosphate + (GlcNAc)2 (Man)9 (PP-Dol)1 <=> (Glc)1 (GlcNAc)2 (Man)9 (PP-Dol)1. Dolichyl D-glucosyl phosphate + G00007 <=> Dolichyl phosphate + G10598 (R06262, EC 2.4.1.267). Catalysed by alpha-1,3-glucosyltransferase: UCRPA7_8046.
14) (Glc)1 (GlcNAc)2 (Man)9 (PP-Dol)1 <=> (Glc)2 (GlcNAc)2 (Man)9 (PP-Dol)1. Dolichyl D-glucosyl phosphate + G10598 <=> Dolichyl phosphate + G10599 (R06263, EC 2.4.1.265). Catalysed by alpha-1,3-glucosyltransferase: UCRPA7_6369.
15) (Glc)2 (GlcNAc)2 (Man)9 (PP-Dol)1 <=> (Glc)3 (GlcNAc)2 (Man)9 (PP-Dol)1. Reaction R06264. No gene is listed for this step.

[Tetrahydrofolate biosynthesis, GTP => THF (module M00126, partly present)]
1) GTP <=> Formamidopyrimidine nucleoside triphosphate. GTP + H2O <=> Formamidopyrimidine nucleoside triphosphate (R00428, EC 3.5.4.16). Catalysed by GTP cyclohydrolase IA: UCRPA7_4317.
2) Formamidopyrimidine nucleoside triphosphate <=> 2,5-Diaminopyrimidine nucleoside triphosphate. Formamidopyrimidine nucleoside triphosphate + H2O <=> 2,5-Diaminopyrimidine nucleoside triphosphate + Formate (R05046, EC 3.5.4.16). Catalysed by GTP cyclohydrolase IA: UCRPA7_4317.
3) 2,5-Diaminopyrimidine nucleoside triphosphate <=> 2,5-Diamino-6-(5'-triphosphoryl-3',4'-trihydroxy-2'-oxopentyl)-amino-4-oxopyrimidine (R05048, EC 3.5.4.16). Catalysed by GTP cyclohydrolase IA: UCRPA7_4317.
4) 2,5-Diamino-6-(5'-triphosphoryl-3',4'-trihydroxy-2'-oxopentyl)-amino-4-oxopyrimidine <=> 7,8-Dihydroneopterin 3'-triphosphate. 7,8-Dihydroneopterin 3'-triphosphate + H2O <=> 2,5-Diamino-6-(5'-triphosphoryl-3',4'-trihydroxy-2'-oxopentyl)-amino-4-oxopyrimidine (R04639, EC 3.5.4.16). Catalysed by GTP cyclohydrolase IA: UCRPA7_4317.
5) 7,8-Dihydroneopterin 3'-triphosphate <=> Dihydroneopterin phosphate. Reaction R04638. No gene is listed for this step.
6) Dihydroneopterin phosphate <=> 7,8-Dihydroneopterin. Reaction R04621. No gene is listed for this step.
* Alternative to steps 5-6: 7,8-Dihydroneopterin 3'-triphosphate <=> 7,8-Dihydroneopterin. 7,8-Dihydroneopterin 3'-triphosphate + 3 H2O <=> 7,8-Dihydroneopterin + 3 Orthophosphate (R04620, EC 3.1.3.1). Catalysed by alkaline phosphatase: UCRPA7_3867, UCRPA7_8801; alkaline phosphatase D: UCRPA7_3045.
7) 7,8-Dihydroneopterin <=> 6-(Hydroxymethyl)-7,8-dihydropterin. Reaction R03504. No gene is listed for this step.
8) 6-(Hydroxymethyl)-7,8-dihydropterin <=> 6-Hydroxymethyl-7,8-dihydropterin diphosphate. ATP + 6-(Hydroxymethyl)-7,8-dihydropterin <=> AMP + 6-Hydroxymethyl-7,8-dihydropterin diphosphate (R03503, EC 2.7.6.3). Catalysed by 2-amino-4-hydroxy-6-hydroxymethyldihydropteridine diphosphokinase / dihydropteroate synthase: UCRPA7_1388.
9) From the product of step 7: 6-(Hydroxymethyl)-7,8-dihydropterin <=> Dihydropteroate. 6-(Hydroxymethyl)-7,8-dihydropterin + 4-Aminobenzoate <=> Dihydropteroate + H2O (R03066, EC 2.5.1.15). Catalysed by 2-amino-4-hydroxy-6-hydroxymethyldihydropteridine diphosphokinase / dihydropteroate synthase: UCRPA7_1388.
10) From the product of step 8: 6-Hydroxymethyl-7,8-dihydropterin diphosphate <=> Dihydropteroate. 6-Hydroxymethyl-7,8-dihydropterin diphosphate + 4-Aminobenzoate <=> Diphosphate + Dihydropteroate (R03067, EC 2.5.1.15). Catalysed by 2-amino-4-hydroxy-6-hydroxymethyldihydropteridine diphosphokinase / dihydropteroate synthase: UCRPA7_1388.
11) Dihydropteroate <=> Dihydrofolate. ATP + Dihydropteroate + L-Glutamate <=> ADP + Orthophosphate + Dihydrofolate (R02237, EC 6.3.2.12, 6.3.2.17). Catalysed by folylpolyglutamate synthase: UCRPA7_8481; dihydrofolate synthase: UCRPA7_3458.
12) Dihydrofolate <=> Tetrahydrofolate. Tetrahydrofolate + NAD+ <=> Dihydrofolate + NADH + H+ (R00936, EC 1.5.1.3). Catalysed by dihydrofolate reductase: UCRPA7_30. Alternatively: Tetrahydrofolate + NADP+ <=> Dihydrofolate + NADPH + H+ (R00939, EC 1.5.1.3). Catalysed by dihydrofolate reductase: UCRPA7_30.

[Heme biosynthesis, plants and bacteria, glutamate => heme (module M00121, partly present)]
1) L-Glutamate <=> L-Glutamyl-tRNA(Glu). tRNA(Glu) + L-Glutamate + ATP <=> L-Glutamyl-tRNA(Glu) + Diphosphate + AMP (R05578, EC 6.1.1.17). Catalysed by glutamyl-tRNA synthetase: UCRPA7_4277.
2) L-Glutamyl-tRNA(Glu) <=> (S)-4-Amino-5-oxopentanoate. Reaction R04109. No gene is listed for this step.
3) (S)-4-Amino-5-oxopentanoate <=> 5-Aminolevulinate. 5-Aminolevulinate <=> (S)-4-Amino-5-oxopentanoate (R02272, EC 5.4.3.8). Catalysed by glutamate-1-semialdehyde 2,1-aminomutase: UCRPA7_3485, UCRPA7_7017, UCRPA7_7156, UCRPA7_8778.
4) 5-Aminolevulinate <=> Porphobilinogen. 2 5-Aminolevulinate <=> Porphobilinogen + 2 H2O (R00036, EC 4.2.1.24). Catalysed by porphobilinogen synthase: UCRPA7_947.
5) Porphobilinogen <=> Hydroxymethylbilane. 4 Porphobilinogen + H2O <=> Hydroxymethylbilane + 4 Ammonia (R00084, EC 2.5.1.61). Catalysed by hydroxymethylbilane synthase: UCRPA7_6980.
6) Hydroxymethylbilane <=> Uroporphyrinogen III. Reaction R03165. No gene is listed for this step.
7) Uroporphyrinogen III <=> Coproporphyrinogen III. Uroporphyrinogen III <=> Coproporphyrinogen III + 4 CO2 (R03197, EC 4.1.1.37). Catalysed by uroporphyrinogen decarboxylase: UCRPA7_3949.
8) Coproporphyrinogen III <=> Protoporphyrinogen IX. Coproporphyrinogen III + Oxygen <=> Protoporphyrinogen IX + 2 CO2 + 2 H2O (R03220, EC 1.3.3.3). Catalysed by coproporphyrinogen III oxidase: UCRPA7_4086.
9) Protoporphyrinogen IX <=> Protoporphyrin. Protoporphyrinogen IX + 3 Oxygen <=> Protoporphyrin + 3 Hydrogen peroxide (R03222, EC 1.3.3.4). Catalysed by protoporphyrinogen/coproporphyrinogen III oxidase: UCRPA7_6513.
10) Protoporphyrin <=> Heme. Protoporphyrin + Fe2+ <=> Heme + 2 H+ (R00310, EC 4.98.1.1). Catalysed by protoporphyrin/coproporphyrin ferrochelatase: UCRPA7_470.

[Photorespiration (module M00532, partly present)]
1) D-Ribulose 1,5-bisphosphate <=> 2-Phosphoglycolate + 3-Phospho-D-glycerate. Reaction R03140. No gene is listed for this step.
2) 2-Phosphoglycolate <=> Glycolate. Reaction R01334. No gene is listed for this step.
3) Glycolate + Oxygen <=> Glyoxylate + Hydrogen peroxide (R00475, EC 1.1.3.15). Catalysed by (S)-2-hydroxy-acid oxidase: UCRPA7_3275, UCRPA7_6014, UCRPA7_7153.
4) Hydrogen peroxide => Oxygen. 2 Hydrogen peroxide <=> Oxygen + 2 H2O (R00009, EC 1.11.1.6). Catalysed by catalase: UCRPA7_1740, UCRPA7_1984, UCRPA7_2258, UCRPA7_3564, UCRPA7_568, UCRPA7_6232, UCRPA7_7114.
5) From the product of step 3: Glyoxylate + L-Glutamate <=> 2-Oxoglutarate + Glycine. Glycine + 2-Oxoglutarate <=> Glyoxylate + L-Glutamate (R00372, EC 2.6.1.44). Catalysed by alanine-glyoxylate transaminase / serine-glyoxylate transaminase / serine-pyruvate transaminase: UCRPA7_5087.
* Alternative to step 5: Glyoxylate <=> Glycine. L-Alanine + Glyoxylate <=> Pyruvate + Glycine (R00369, EC 2.6.1.44). Catalysed by alanine-glyoxylate transaminase / serine-glyoxylate transaminase / serine-pyruvate transaminase: UCRPA7_5087.
6) Glycine <=> L-Serine. Reaction R00945 (UCRPA7_5014), as in step 1 of module M00141.
7) L-Serine + Glyoxylate <=> Hydroxypyruvate + Glycine (R00588, EC 2.6.1.45). Catalysed by alanine-glyoxylate transaminase / serine-glyoxylate transaminase / serine-pyruvate transaminase: UCRPA7_5087.
8) Hydroxypyruvate <=> D-Glycerate. D-Glycerate + NAD+ <=> Hydroxypyruvate + NADH + H+ (R01388, EC 1.1.1.26). Catalysed by glyoxylate reductase: UCRPA7_6291, UCRPA7_8663.
9) D-Glycerate <=> 3-Phospho-D-glycerate. ATP + D-Glycerate <=> ADP + 3-Phospho-D-glycerate (R01514, EC 2.7.1.31). Catalysed by D-glycerate 3-kinase: UCRPA7_5564.
10) From the product of step 7: Glycine <=> Ammonia. Reaction R01221 (UCRPA7_4822, UCRPA7_1946, UCRPA7_6718, UCRPA7_6979), as in step 4 of module M00621.

[Adenine ribonucleotide degradation, AMP => Urate (module M00958, partly present)]
1) AMP <=> IMP. AMP + H2O <=> IMP + Ammonia (R00181, EC 3.5.4.6). Catalysed by AMP deaminase: UCRPA7_6542.
2) IMP <=> Inosine. IMP + H2O <=> Inosine + Orthophosphate (R01126, EC 3.1.3.5). Catalysed by 5'/3'-nucleotidase: UCRPA7_3370.
3) From the substrate of step 1: AMP <=> Adenosine. AMP + H2O <=> Adenosine + Orthophosphate (R00183, EC 3.1.3.5). Catalysed by 5'/3'-nucleotidase: UCRPA7_3370.
4) Adenosine <=> Inosine. Adenosine + H2O <=> Inosine + Ammonia (R01560, EC 3.5.4.4). Catalysed by adenosine deaminase: UCRPA7_3545, UCRPA7_4714; adenosine deaminase CECR1: UCRPA7_1819, UCRPA7_3191, UCRPA7_5200.
5) Inosine <=> Hypoxanthine. Reaction R01863. No gene is listed for this step.
6) Hypoxanthine <=> Xanthine. Hypoxanthine + NAD+ + H2O <=> Xanthine + NADH + H+ (R01768, EC 1.17.1.4). Catalysed by xanthine dehydrogenase/oxidase: UCRPA7_4126, UCRPA7_883. Alternatively: Hypoxanthine + Oxygen + H2O <=> Xanthine + Hydrogen peroxide (R01769, EC 1.17.3.2). Catalysed by xanthine dehydrogenase/oxidase: UCRPA7_4126, UCRPA7_883.
7) Xanthine <=> Urate. Xanthine + NAD+ + H2O <=> Urate + NADH + H+ (R02103, EC 1.17.1.4). Catalysed by xanthine dehydrogenase/oxidase: UCRPA7_4126, UCRPA7_883. Alternatively: Xanthine + H2O + Oxygen <=> Urate + Hydrogen peroxide (R02107, EC 1.17.3.2). Catalysed by xanthine dehydrogenase/oxidase: UCRPA7_4126, UCRPA7_883.

[De novo pyrimidine biosynthesis, glutamine (+ PRPP) => UMP (module M00051, partly present)]
1) L-Glutamine <=> Carbamoyl phosphate. 2 ATP + L-Glutamine + HCO3- + H2O <=> 2 ADP + Orthophosphate + L-Glutamate + Carbamoyl phosphate (R00575, EC 6.3.5.5). Catalysed by carbamoyl-phosphate synthase large subunit: UCRPA7_2447; carbamoyl-phosphate synthase small subunit: UCRPA7_2995; carbamoyl-phosphate synthase / aspartate carbamoyltransferase: UCRPA7_7878.
2) Carbamoyl phosphate <=> N-Carbamoyl-L-aspartate. Carbamoyl phosphate + L-Aspartate <=> Orthophosphate + N-Carbamoyl-L-aspartate (R01397, EC 2.1.3.2). Catalysed by carbamoyl-phosphate synthase / aspartate carbamoyltransferase: UCRPA7_7878.
3) N-Carbamoyl-L-aspartate <=> (S)-Dihydroorotate. (S)-Dihydroorotate + H2O <=> N-Carbamoyl-L-aspartate (R01993, EC 3.5.2.3). Catalysed by dihydroorotase: UCRPA7_4579.
4) (S)-Dihydroorotate <=> Orotate. (S)-Dihydroorotate + Fumarate <=> Orotate + Succinate (R01867, EC 1.3.98.1). Catalysed by dihydroorotate dehydrogenase (fumarate): UCRPA7_6289. Alternatively: (S)-Dihydroorotate + Quinone <=> Orotate + Hydroquinone (R01868, EC 1.3.5.2). Catalysed by dihydroorotate dehydrogenase: UCRPA7_3298.
5) Orotate + 5-Phospho-alpha-D-ribose 1-diphosphate <=> Orotidine 5'-phosphate. Orotidine 5'-phosphate + Diphosphate <=> Orotate + 5-Phospho-alpha-D-ribose 1-diphosphate (R01870, EC 2.4.2.10). Catalysed by orotate phosphoribosyltransferase: UCRPA7_7953; uridine monophosphate synthetase: UCRPA7_8226.
6) Orotidine 5'-phosphate <=> UMP. Orotidine 5'-phosphate <=> UMP + CO2 (R00965, EC 4.1.1.23). Catalysed by uridine monophosphate synthetase: UCRPA7_8226.

[Riboflavin biosynthesis, plants and bacteria, GTP => riboflavin/FMN/FAD (module M00125, partly present)]
1) GTP <=> 2,5-Diamino-6-(5-phospho-D-ribosylamino)pyrimidin-4(3H)-one. GTP + 4 H2O <=> Formate + 2,5-Diamino-6-(5-phospho-D-ribosylamino)pyrimidin-4(3H)-one + 2 Orthophosphate (R00425, EC 3.5.4.25). Catalysed by GTP cyclohydrolase II: UCRPA7_268.
2) 2,5-Diamino-6-(5-phospho-D-ribosylamino)pyrimidin-4(3H)-one <=> 5-Amino-6-(5'-phosphoribosylamino)uracil. Reaction R03459. No gene is listed for this step.
3) 5-Amino-6-(5'-phosphoribosylamino)uracil <=> 5-Amino-6-(5'-phospho-D-ribitylamino)uracil. Reaction R03458. No gene is listed for this step.
4) 5-Amino-6-(5'-phospho-D-ribitylamino)uracil <=> 5-Amino-6-(1-D-ribitylamino)uracil. Reaction R07280. No gene is listed for this step.
5) New starting compound: D-Ribulose 5-phosphate <=> L-3,4-Dihydroxybutan-2-one 4-phosphate. D-Ribulose 5-phosphate <=> L-3,4-Dihydroxybutan-2-one 4-phosphate + Formate (R07281, EC 4.1.99.12). Catalysed by 3,4-dihydroxy 2-butanone 4-phosphate synthase: UCRPA7_2694.
6) 5-Amino-6-(1-D-ribitylamino)uracil + L-3,4-Dihydroxybutan-2-one 4-phosphate <=> 6,7-Dimethyl-8-(D-ribityl)lumazine. 5-Amino-6-(1-D-ribitylamino)uracil + L-3,4-Dihydroxybutan-2-one 4-phosphate <=> 6,7-Dimethyl-8-(D-ribityl)lumazine + 2 H2O + Orthophosphate (R04457, EC 2.5.1.78). Catalysed by 6,7-dimethyl-8-ribityllumazine synthase: UCRPA7_7622.
7) 6,7-Dimethyl-8-(D-ribityl)lumazine <=> Riboflavin. 2 6,7-Dimethyl-8-(D-ribityl)lumazine <=> Riboflavin + 5-Amino-6-(1-D-ribitylamino)uracil (R00066, EC 2.5.1.9). Catalysed by riboflavin synthase: UCRPA7_7602.
8) Riboflavin <=> FMN. ATP + Riboflavin <=> ADP + FMN (R00549, EC 2.7.1.26). Catalysed by riboflavin kinase: UCRPA7_2685.
9) FMN <=> FAD. ATP + FMN <=> Diphosphate + FAD (R00161, EC 2.7.7.2). Catalysed by FAD synthetase: UCRPA7_3364.

[Ornithine biosynthesis, glutamate => ornithine (module M00028, partly present)]
1) L-Glutamate <=> N-Acetyl-L-glutamate. Acetyl-CoA + L-Glutamate <=> CoA + N-Acetyl-L-glutamate (R00259, EC 2.3.1.1). Catalysed by glutamate N-acetyltransferase / amino-acid N-acetyltransferase: UCRPA7_7847.
2) N-Acetyl-L-glutamate <=> N-Acetyl-L-glutamate 5-phosphate. ATP + N-Acetyl-L-glutamate <=> ADP + N-Acetyl-L-glutamate 5-phosphate (R02649, EC 2.7.2.8). Catalysed by N-acetyl-gamma-glutamyl-phosphate reductase / acetylglutamate kinase: UCRPA7_8576.
3) N-Acetyl-L-glutamate 5-phosphate <=> N-Acetyl-L-glutamate 5-semialdehyde. N-Acetyl-L-glutamate 5-semialdehyde + Orthophosphate + NADP+ <=> N-Acetyl-L-glutamate 5-phosphate + NADPH + H+ (R03443, EC 1.2.1.38). Catalysed by N-acetyl-gamma-glutamyl-phosphate reductase / acetylglutamate kinase: UCRPA7_8576.
4) N-Acetyl-L-glutamate 5-semialdehyde <=> N-Acetylornithine. N-Acetylornithine + 2-Oxoglutarate <=> N-Acetyl-L-glutamate 5-semialdehyde + L-Glutamate (R02283, EC 2.6.1.11). Catalysed by acetylornithine aminotransferase: UCRPA7_8193.
5) N-Acetylornithine <=> L-Ornithine. N-Acetylornithine + H2O <=> Acetate + L-Ornithine (R00669, EC 3.5.1.16). Catalysed by acetylornithine deacetylase: UCRPA7_5056, UCRPA7_5865. Alternatively: N-Acetylornithine + L-Glutamate <=> L-Ornithine + N-Acetyl-L-glutamate (R02282, EC 2.3.1.35). Catalysed by glutamate N-acetyltransferase / amino-acid N-acetyltransferase: UCRPA7_7847.

[Purine degradation, xanthine => urea (module M00546, partly present)]
1) Xanthine <=> Urate. Reaction R02103 (UCRPA7_4126, UCRPA7_883), as in step 7 of module M00958. Alternatively: Reaction R02107 (UCRPA7_4126, UCRPA7_883), as in step 7 of module M00958.
2) Urate <=> 5-Hydroxyisourate. Urate + Oxygen + H2O <=> 5-Hydroxyisourate + Hydrogen peroxide (R02106, EC 1.7.3.3). Catalysed by urate oxidase: UCRPA7_3858.
3) 5-Hydroxyisourate <=> 5-Hydroxy-2-oxo-4-ureido-2,5-dihydro-1H-imidazole-5-carboxylate. 5-Hydroxyisourate + H2O <=> 5-Hydroxy-2-oxo-4-ureido-2,5-dihydro-1H-imidazole-5-carboxylate (R06601, EC 3.5.2.17). Catalysed by 5-hydroxyisourate hydrolase: UCRPA7_1900.
4) 5-Hydroxy-2-oxo-4-ureido-2,5-dihydro-1H-imidazole-5-carboxylate <=> (S)-Allantoin. Reaction R06604. No gene is listed for this step.
5) (S)-Allantoin <=> Allantoate. (S)-Allantoin + H2O <=> Allantoate (R02425, EC 3.5.2.5). Catalysed by allantoinase: UCRPA7_5060.
6) Allantoate <=> Urea. Allantoate + H2O <=> (S)-Ureidoglycolate + Urea (R02422, EC 3.5.3.4). Catalysed by allantoicase: UCRPA7_4433.

[Siroheme biosynthesis, glutamyl-tRNA => siroheme (module M00846, partly present)]
1) L-Glutamyl-tRNA(Glu) <=> (S)-4-Amino-5-oxopentanoate. Reaction R04109. No gene is listed for this step.
2) (S)-4-Amino-5-oxopentanoate <=> 5-Aminolevulinate. Reaction R02272 (UCRPA7_3485, UCRPA7_7017, UCRPA7_7156, UCRPA7_8778), as in step 3 of module M00121.
3) 5-Aminolevulinate <=> Porphobilinogen. Reaction R00036 (UCRPA7_947), as in step 4 of module M00121.
4) Porphobilinogen <=> Hydroxymethylbilane. Reaction R00084 (UCRPA7_6980), as in step 5 of module M00121.
5) Hydroxymethylbilane <=> Uroporphyrinogen III. Reaction R03165. No gene is listed for this step.
6) Uroporphyrinogen III <=> Precorrin 2. 2 S-Adenosyl-L-methionine + Uroporphyrinogen III <=> 2 S-Adenosyl-L-homocysteine + Precorrin 2 (R03194, EC 2.1.1.107). Catalysed by uroporphyrin-III C-methyltransferase: UCRPA7_2873.
7) Precorrin 2 <=> Sirohydrochlorin. Precorrin 2 + NAD+ <=> Sirohydrochlorin + NADH + H+ (R03947, EC 1.3.1.76). Catalysed by precorrin-2 dehydrogenase / sirohydrochlorin ferrochelatase: UCRPA7_5070.
8) Sirohydrochlorin <=> Siroheme. Siroheme + 2 H+ <=> Fe2+ + Sirohydrochlorin (R02864, EC 4.99.1.4). Catalysed by precorrin-2 dehydrogenase / sirohydrochlorin ferrochelatase: UCRPA7_5070.

[Heme biosynthesis, bacteria, glutamyl-tRNA => coproporphyrin III => heme (module M00926, partly present)]
1) L-Glutamyl-tRNA(Glu) <=> (S)-4-Amino-5-oxopentanoate. Reaction R04109. No gene is listed for this step.
2) (S)-4-Amino-5-oxopentanoate <=> 5-Aminolevulinate. Reaction R02272 (UCRPA7_3485, UCRPA7_7017, UCRPA7_7156, UCRPA7_8778), as in step 3 of module M00121.
3) 5-Aminolevulinate <=> Porphobilinogen. Reaction R00036 (UCRPA7_947), as in step 4 of module M00121.
4) Porphobilinogen <=> Hydroxymethylbilane. Reaction R00084 (UCRPA7_6980), as in step 5 of module M00121.
5) Hydroxymethylbilane <=> Uroporphyrinogen III. Reaction R03165. No gene is listed for this step.
6) Uroporphyrinogen III <=> Coproporphyrinogen III. Reaction R03197 (UCRPA7_3949), as in step 7 of module M00121.
7) Coproporphyrinogen III <=> Coproporphyrin III. Coproporphyrinogen III + 3 Oxygen <=> Coproporphyrin III + 3 Hydrogen peroxide (R04178, EC 1.3.3.15). Catalysed by protoporphyrinogen/coproporphyrinogen III oxidase: UCRPA7_6513.
8) Coproporphyrin III <=> Fe-coproporphyrin III. Fe-coproporphyrin III + 2 H+ <=> Coproporphyrin III + Fe2+ (R11329, EC 4.99.1.9). Catalysed by protoporphyrin/coproporphyrin ferrochelatase: UCRPA7_470.
9) Fe-coproporphyrin III <=> Heme. Reaction R11522. No gene is listed for this step.

[Ubiquinone biosynthesis, eukaryotes, 4-hydroxybenzoate + polyprenyl-PP => ubiquinone (module M00128, partly present)]
1) 4-Hydroxybenzoate + all-trans-Polyprenyl diphosphate <=> 4-Hydroxy-3-polyprenylbenzoate. all-trans-Polyprenyl diphosphate + 4-Hydroxybenzoate <=> 4-Hydroxy-3-polyprenylbenzoate + Diphosphate (R05000, EC 2.5.1.39). Catalysed by 4-hydroxybenzoate polyprenyltransferase: UCRPA7_4079.
2) 4-Hydroxy-3-polyprenylbenzoate <=> 3,4-Dihydroxy-5-polyprenylbenzoate. 4-Hydroxy-3-polyprenylbenzoate + 2 Reduced [2Fe-2S] ferredoxin + Oxygen + 2 H+ <=> 3,4-Dihydroxy-5-polyprenylbenzoate + 2 Oxidized [2Fe-2S] ferredoxin + H2O (R08770, EC 1.14.15.45). Catalysed by 4-hydroxy-3-polyprenylbenzoate 5-hydroxylase / 2-methoxy-6-polyprenylphenol 4-hydroxylase: UCRPA7_1235.
3) 3,4-Dihydroxy-5-polyprenylbenzoate <=> 3-Methoxy-4-hydroxy-5-polyprenylbenzoate. Reaction R08771. No gene is listed for this step.
4) 3-Methoxy-4-hydroxy-5-polyprenylbenzoate <=> 2-Polyprenyl-6-methoxyphenol. 3-Methoxy-4-hydroxy-5-polyprenylbenzoate <=> 2-Polyprenyl-6-methoxyphenol + CO2 (R08772, EC 4.1.1.130). Catalysed by 4-hydroxy-3-methoxy-5-polyprenylbenzoate decarboxylase: UCRPA7_2824.
5) 2-Polyprenyl-6-methoxyphenol <=> 2-Methoxy-6-all-trans-polyprenyl-1,4-benzoquinol. 2-Polyprenyl-6-methoxyphenol + 2 Reduced [2Fe-2S] ferredoxin + Oxygen + 2 H+ <=> 2-Methoxy-6-all-trans-polyprenyl-1,4-benzoquinol + 2 Oxidized [2Fe-2S] ferredoxin + H2O (R13426, EC 1.14.15.46). Catalysed by 4-hydroxy-3-polyprenylbenzoate 5-hydroxylase / 2-methoxy-6-polyprenylphenol 4-hydroxylase: UCRPA7_1235.
6) 2-Methoxy-6-all-trans-polyprenyl-1,4-benzoquinol <=> 5-Methoxy-2-methyl-3-(all-trans-polyprenyl)benzene-1,4-diol. S-Adenosyl-L-methionine + 2-Methoxy-6-all-trans-polyprenyl-1,4-benzoquinol <=> S-Adenosyl-L-homocysteine + 5-Methoxy-2-methyl-3-(all-trans-polyprenyl)benzene-1,4-diol (R09737, EC 2.1.1.201). Catalysed by 2-methoxy-6-polyprenyl-1,4-benzoquinol methylase: UCRPA7_7320.
7) 5-Methoxy-2-methyl-3-(all-trans-polyprenyl)benzene-1,4-diol => 2-Polyprenyl-3-methyl-6-methoxy-1,4-benzoquinone. Reaction R13456. No gene is listed for this step.
8) 2-Polyprenyl-3-methyl-6-methoxy-1,4-benzoquinone <=> 2-Polyprenyl-3-methyl-5-hydroxy-6-methoxy-1,4-benzoquinone. 2-Polyprenyl-3-methyl-6-methoxy-1,4-benzoquinone + NADH + Oxygen <=> 2-Polyprenyl-3-methyl-5-hydroxy-6-methoxy-1,4-benzoquinone + NAD+ + H2O (R13408, EC 1.14.13.253). Catalysed by 3-demethoxyubiquinone 3-hydroxylase (NADH): UCRPA7_1018.
9) 2-Polyprenyl-3-methyl-5-hydroxy-6-methoxy-1,4-benzoquinone <=> Ubiquinone. Reaction R08781. No gene is listed for this step.

[Ascorbate biosynthesis, animals, glucose-1P => ascorbate (module M00129, partly present)]
1) D-Glucose 1-phosphate <=> UDP-glucose. Reaction R00289 (UCRPA7_3960), as in step 3 of module M00549.
2) UDP-glucose <=> UDP-glucuronate. UDP-glucose + H2O + 2 NAD+ <=> UDP-glucuronate + 2 NADH + 2 H+ (R00286, EC 1.1.1.22). Catalysed by UDPglucose 6-dehydrogenase: UCRPA7_4337, UCRPA7_4366.
3) UDP-glucuronate <=> beta-D-Glucuronoside. Reaction R01383. No gene is listed for this step.
4) beta-D-Glucuronoside <=> D-Glucuronate. Reaction R01478. No gene is listed for this step.
5) D-Glucuronate <=> L-Gulonate. L-Gulonate + NADP+ <=> D-Glucuronate + NADPH + H+ (R01481, EC 1.1.1.2). Catalysed by alcohol dehydrogenase (NADP+): UCRPA7_1161, UCRPA7_2352, UCRPA7_4521, UCRPA7_4615, UCRPA7_7178, UCRPA7_7394.
6) L-Gulonate <=> L-Gulono-1,4-lactone. L-Gulono-1,4-lactone + H2O <=> L-Gulonate (R02933, EC 3.1.1.17). Catalysed by gluconolactonase: UCRPA7_2620, UCRPA7_3427, UCRPA7_4284, UCRPA7_4389.
7) L-Gulono-1,4-lactone => Ascorbate. L-Gulono-1,4-lactone + Oxygen <=> L-xylo-Hexulonolactone + Hydrogen peroxide (R03184, EC 1.1.3.8). Catalysed by L-gulonolactone oxidase: UCRPA7_4838. Then: Ascorbate <=> L-xylo-Hexulonolactone (R00647). Non-enzymatic. Alternatively: L-Gulono-1,4-lactone + Oxygen <=> Ascorbate + Hydrogen peroxide (R10053, EC 1.1.3.8). Catalysed by L-gulonolactone oxidase: UCRPA7_4838.

[Pantothenate biosynthesis, valine/L-aspartate => pantothenate (module M00119, partly present)]
1) L-Valine <=> 3-Methyl-2-oxobutanoic acid. Reaction R01214 (UCRPA7_1711, UCRPA7_7359, UCRPA7_755, UCRPA7_8427), as in step 5 of module M00019.
2) 3-Methyl-2-oxobutanoic acid <=> 2-Dehydropantoate. 5,10-Methylenetetrahydrofolate + 3-Methyl-2-oxobutanoic acid + H2O <=> Tetrahydrofolate + 2-Dehydropantoate (R01226, EC 2.1.2.11). Catalysed by 3-methyl-2-oxobutanoate hydroxymethyltransferase: UCRPA7_2728.
3) 2-Dehydropantoate <=> (R)-Pantoate. (R)-Pantoate + NADP+ <=> 2-Dehydropantoate + NADPH + H+ (R02472, EC 1.1.1.169). Catalysed by 2-dehydropantoate 2-reductase: UCRPA7_2826.
4) New starting compound: L-Aspartate <=> beta-Alanine. L-Aspartate <=> beta-Alanine + CO2 (R00489, EC 4.1.1.15). Catalysed by glutamate decarboxylase: UCRPA7_4839, UCRPA7_8196.
5) (R)-Pantoate + beta-Alanine <=> Pantothenate. ATP + (R)-Pantoate + beta-Alanine <=> AMP + Diphosphate + Pantothenate (R02473, EC 6.3.2.1). Catalysed by pantoate--beta-alanine ligase: UCRPA7_7059.

[beta-Oxidation, peroxisome, VLCFA (module M00861, partly present)]
1) (6Z,9Z,12Z,15Z,18Z,21Z)-Tetracosahexaenoyl-CoA => (2E,6Z,9Z,12Z,15Z,18Z,21Z)-Tetracosaheptaenoyl-CoA. (6Z,9Z,12Z,15Z,18Z,21Z)-Tetracosahexaenoyl-CoA + Oxygen <=> (2E,6Z,9Z,12Z,15Z,18Z,21Z)-Tetracosaheptaenoyl-CoA + Hydrogen peroxide (R07934, EC 1.3.3.6). Catalysed by acyl-CoA oxidase: UCRPA7_3307.
2) (2E,6Z,9Z,12Z,15Z,18Z,21Z)-Tetracosaheptaenoyl-CoA => (3R,6Z,9Z,12Z,15Z,18Z,21Z)-3-Hydroxytetracosahexaenoyl-CoA. Reaction R07935. No gene is listed for this step.
3) (3R,6Z,9Z,12Z,15Z,18Z,21Z)-3-Hydroxytetracosahexaenoyl-CoA => (6Z,9Z,12Z,15Z,18Z,21Z)-3-Oxotetracosahexaenoyl-CoA. Reaction R07936. No gene is listed for this step.
4) (6Z,9Z,12Z,15Z,18Z,21Z)-3-Oxotetracosahexaenoyl-CoA => (4Z,7Z,10Z,13Z,16Z,19Z)-Docosahexaenoyl-CoA. (4Z,7Z,10Z,13Z,16Z,19Z)-Docosahexaenoyl-CoA + Acetyl-CoA <=> CoA + (6Z,9Z,12Z,15Z,18Z,21Z)-3-Oxotetracosahexaenoyl-CoA (R07937, EC 2.3.1.16, 2.3.1.176). Catalysed by acetyl-CoA acyltransferase 1: UCRPA7_2713, UCRPA7_4347, UCRPA7_5273; sterol carrier protein 2: UCRPA7_6079, UCRPA7_834.
5) New starting compound: (6Z,9Z,12Z,15Z,18Z)-Tetracosapentaenoyl-CoA => (2E,6Z,9Z,12Z,15Z,18Z)-Tetracosahexaenoyl-CoA. (6Z,9Z,12Z,15Z,18Z)-Tetracosapentaenoyl-CoA + Oxygen <=> (2E,6Z,9Z,12Z,15Z,18Z)-Tetracosahexaenoyl-CoA + Hydrogen peroxide (R07950, EC 1.3.3.6). Catalysed by acyl-CoA oxidase: UCRPA7_3307.
6) (2E,6Z,9Z,12Z,15Z,18Z)-Tetracosahexaenoyl-CoA => (3R,6Z,9Z,12Z,15Z,18Z)-3-Hydroxytetracosapentaenoyl-CoA. Reaction R07951. No gene is listed for this step.
7) (3R,6Z,9Z,12Z,15Z,18Z)-3-Hydroxytetracosapentaenoyl-CoA => (6Z,9Z,12Z,15Z,18Z)-3-Oxotetracosapentaenoyl-CoA. Reaction R07952. No gene is listed for this step.
8) (6Z,9Z,12Z,15Z,18Z)-3-Oxotetracosapentaenoyl-CoA => (4Z,7Z,10Z,13Z,16Z)-Docosapentaenoyl-CoA. (4Z,7Z,10Z,13Z,16Z)-Docosapentaenoyl-CoA + Acetyl-CoA <=> CoA + (6Z,9Z,12Z,15Z,18Z)-3-Oxotetracosapentaenoyl-CoA (R07953, EC 2.3.1.16, 2.3.1.176). Catalysed by acetyl-CoA acyltransferase 1: UCRPA7_2713, UCRPA7_4347, UCRPA7_5273; sterol carrier protein 2: UCRPA7_6079, UCRPA7_834.

[Betaine degradation, bacteria, betaine => pyruvate (module M00975, partly present)]
1) Betaine <=> N,N-Dimethylglycine. Reaction R13016. No gene is listed for this step.
2) N,N-Dimethylglycine <=> Sarcosine. N,N-Dimethylglycine + Tetrahydrofolate + Oxygen <=> Sarcosine + 5,10-Methylenetetrahydrofolate + Hydrogen peroxide (R01564, EC 1.5.3.10). Catalysed by dimethylglycine oxidase: UCRPA7_1978.
3) Sarcosine <=> Glycine. Sarcosine + H2O + Oxygen <=> Glycine + Formaldehyde + Hydrogen peroxide (R00610, EC 1.5.3.1). Catalysed by sarcosine oxidase / L-pipecolate oxidase: UCRPA7_1983, UCRPA7_2241, UCRPA7_3116, UCRPA7_4399, UCRPA7_659, UCRPA7_764.
4) Glycine <=> L-Serine. Reaction R00945 (UCRPA7_5014), as in step 1 of module M00141.
5) L-Serine <=> Pyruvate. L-Serine <=> Pyruvate + Ammonia (R00220, EC 4.3.1.17, 4.3.1.19). Catalysed by threonine dehydratase: UCRPA7_1830, UCRPA7_2096; L-serine/L-threonine ammonia-lyase: UCRPA7_6952.

[Guanine ribonucleotide degradation, GMP => Urate (module M00959, partly present)]
1) GMP <=> Guanosine. GMP + H2O <=> Guanosine + Orthophosphate (R01227, EC 3.1.3.5). Catalysed by 5'/3'-nucleotidase: UCRPA7_3370.
2) Guanosine <=> Guanine. Reaction R02147. No gene is listed for this step.
3) Guanine <=> Xanthine. Guanine + H2O <=> Xanthine + Ammonia (R01676, EC 3.5.4.3). Catalysed by guanine deaminase: UCRPA7_6806.
4) Xanthine <=> Urate. Reaction R02103 (UCRPA7_4126, UCRPA7_883), as in step 7 of module M00958. Alternatively: Reaction R02107 (UCRPA7_4126, UCRPA7_883), as in step 7 of module M00958.

[Ornithine-ammonia cycle (module M00978, partly present)]
1) Ammonia <=> L-Glutamine. ATP + L-Glutamate + Ammonia <=> ADP + Orthophosphate + L-Glutamine (R00253, EC 6.3.1.2). Catalysed by glutamine synthetase: UCRPA7_1861, UCRPA7_2794.
2) L-Glutamine <=> Carbamoyl phosphate. Reaction R00575 (UCRPA7_2447, UCRPA7_2995, UCRPA7_7878), as in step 1 of module M00051.
3) Carbamoyl phosphate <=> L-Citrulline. Carbamoyl phosphate + L-Ornithine <=> Orthophosphate + L-Citrulline (R01398, EC 2.1.3.3). Catalysed by ornithine carbamoyltransferase: UCRPA7_7480.
4) L-Citrulline <=> N-(L-Arginino)succinate. ATP + L-Citrulline + L-Aspartate <=> AMP + Diphosphate + N-(L-Arginino)succinate (R01954, EC 6.3.4.5). Catalysed by argininosuccinate synthase: UCRPA7_7690.
5) N-(L-Arginino)succinate <=> L-Arginine. Reaction R01086. No gene is listed for this step.
6) L-Arginine <=> CO2 + Ammonia. Reaction R13308. No gene is listed for this step.

[Inositol phosphate metabolism, PI=> PIP2 => Ins(1,4,5)P3 => Ins(1,3,4,5)P4 (module M00130, partly present)]
1) 1-Phosphatidyl-D-myo-inositol <=> 1-Phosphatidyl-1D-myo-inositol 4-phosphate. ATP + 1-Phosphatidyl-D-myo-inositol <=> ADP + 1-Phosphatidyl-1D-myo-inositol 4-phosphate (R03361, EC 2.7.1.67). Catalysed by phosphatidylinositol 4-kinase A: UCRPA7_7618; phosphatidylinositol 4-kinase type 2: UCRPA7_7960; phosphatidylinositol 4-kinase B: UCRPA7_6401.
2) 1-Phosphatidyl-1D-myo-inositol 4-phosphate <=> 1-Phosphatidyl-D-myo-inositol 4,5-bisphosphate. ATP + 1-Phosphatidyl-1D-myo-inositol 4-phosphate <=> ADP + 1-Phosphatidyl-D-myo-inositol 4,5-bisphosphate (R03469, EC 2.7.1.68). Catalysed by 1-phosphatidylinositol-4-phosphate 5-kinase: UCRPA7_5610.
3) 1-Phosphatidyl-D-myo-inositol 4,5-bisphosphate <=> D-myo-Inositol 1,4,5-trisphosphate. 1-Phosphatidyl-D-myo-inositol 4,5-bisphosphate + H2O <=> D-myo-Inositol 1,4,5-trisphosphate + 1,2-Diacyl-sn-glycerol (R03435, EC 3.1.4.11). Catalysed by phosphatidylinositol phospholipase C, delta: UCRPA7_1128, UCRPA7_5786.
4) D-myo-Inositol 1,4,5-trisphosphate <=> 1D-myo-Inositol 1,3,4,5-tetrakisphosphate. Reaction R03433. No gene is listed for this step.

[Coenzyme A biosynthesis, pantothenate => CoA (module M00120, partly present)]
1) Pantothenate <=> D-4'-Phosphopantothenate. ATP + Pantothenate <=> ADP + D-4'-Phosphopantothenate (R03018, EC 2.7.1.33). Catalysed by type II pantothenate kinase: UCRPA7_2814.
